AGORA2 Enterococcus faecalis T14: Pyrimidine catabolism
Organism: Enterococcus faecalis T14
16 reactions and 12 genes.

1. Cytosine Deaminase (CSND), EC 3.5.4.1
   cytosine + Water + proton => Ammonium + uracil  (cytosol)
   Genes: UCQ_RS05725 or UCQ_RS08870 or UCQ_RS08865 or UCQ_RS05780
   Rhea 20608; KEGG R00974; MetaNetX MNXR96927

2. Pyrimidine-Nucleoside Phosphorylase (Uracil) (PYNP2r), EC 2.4.2.2, 2.4.2.3
   hydrogenphosphate + Uridine <=> alpha-D-Ribose 1-phosphate + uracil  (cytosol)
   Genes: UCQ_RS04560
   Rhea 24391; KEGG R01876; MetaNetX MNXR103377

3. pyrimidine nucleoside phosphorylase cytosine (PYNP1r), EC 2.4.2.2
   cytosine + alpha-D-Ribose 1-phosphate <=> Cytidine + hydrogenphosphate  (cytosol)
   Genes: UCQ_RS04560
   MetaNetX MNXR4547

4. Cytidine Deaminase (CYTD), EC 3.5.4.5
   Cytidine + Water + proton => Ammonium + Uridine  (cytosol)
   Genes: UCQ_RS04570
   Rhea 16072; KEGG R01878; MetaNetX MNXR97039

5. DCMP Deaminase (DCMPDA), EC 3.5.4.12
   dCMP + Water + proton <=> dUMP + Ammonium  (cytosol)
   Genes: UCQ_RS14645
   Rhea 22927; KEGG R01663; MetaNetX MNXR97185

6. 5-Nucleotidase (dUMP) (NTD1), EC 3.1.3.5, 3.1.3.89
   dUMP + Water => Deoxyuridine + hydrogenphosphate  (cytosol)
   Genes: UCQ_RS04130
   Rhea 29358; KEGG R02102; MetaNetX MNXR102028

7. NAD dependent dihydoorotic acid dehydrogenase (DHORDnad)
   (S)-dihydroorotate + Nicotinamide adenine dinucleotide => proton + Nicotinamide adenine dinucleotide - reduced + Orotate  (cytosol)
   Genes: 1158626.3.1609_11.peg or 1158626.3.1610_10.peg

8. Dihydropyrimidinase (5, 6-Dihydrouracil) (DHPM1), EC 3.5.2.2
   5,6-dihydrouracil + Water => N-carbamoyl-beta-alaninate + proton  (cytosol)
   Genes: UCQ_RS15110
   Rhea 16124; KEGG R02269; MetaNetX MNXR97432

9. Dihydropyrimidinase (Dihydrothymine) (DHPM2), EC 3.5.2.2
   5,6-dihydrothymine + Water => 3-Ureidoisobutyrate + proton  (cytosol)
   Genes: UCQ_RS15110
   MetaNetX MNXR97433

10. DUTP Diphosphatase (DUTPDP), EC 3.6.1.-, 3.6.1.23, 3.6.1.9
   dUTP + Water => dUMP + proton + Diphosphate  (cytosol)
   Genes: UCQ_RS04030
   Rhea 10251; KEGG R02100; MetaNetX MNXR97822

11. 5-Methylcytosine aminohydrolase (MCSNAH1r), EC 3.5.4.1
   5-Methylcytosine + Water + proton => Ammonium + Thymine  (cytosol)
   Genes: UCQ_RS08865 or UCQ_RS05725 or UCQ_RS08870 or UCQ_RS05780
   MetaNetX MNXR83288

12. 5-Nucleotidase (UMP) (NTD2), EC 3.1.3.5
   Water + UMP => hydrogenphosphate + Uridine  (cytosol)
   Genes: UCQ_RS04130
   Rhea 29362; KEGG R00963; MetaNetX MNXR102032

13. 5-Nucleotidase (dCMP) (NTD3), EC 3.1.3.5, 3.1.3.89
   dCMP + Water => Deoxycytidine + hydrogenphosphate  (cytosol)
   Genes: UCQ_RS04130
   Rhea 29366; KEGG R01664; MetaNetX MNXR102033

14. Deoxycytidine Deaminase (DCYTD), EC 3.5.4.5
   Deoxycytidine + Water + proton => Deoxyuridine + Ammonium  (cytosol)
   Genes: UCQ_RS04570
   Rhea 13436; KEGG R02485; MetaNetX MNXR97207

15. 5-Nucleotidase (CMP) (NTD4), EC 3.1.3.5, 3.1.3.91
   CMP + Water => Cytidine + hydrogenphosphate  (cytosol)
   Genes: UCQ_RS04130
   Rhea 29370; KEGG R00511; MetaNetX MNXR102034

16. 5-Nucleotidase (dTMP) (NTD5), EC 3.1.3.35, 3.1.3.5, 3.1.3.89
   dTMP + Water => hydrogenphosphate + Thymidine  (cytosol)
   Genes: UCQ_RS04130
   Rhea 11083; KEGG R01569; MetaNetX MNXR102035